One subsystem of KBase model GCF_001262015.1, a genome-scale metabolic model of Prevotella fusca JCM 17724: 5 reactions and 6 genes.
The model file names no subsystems; reactions are grouped by the subsystem or pathway that their identifiers have in BiGG, VMH, KEGG or MetaCyc, so a group may be only a fragment of its pathway.

1. D-Fructose 1-phosphate D-glyceraldehyde-3-phosphate-lyase, EC 4.1.2.13
   D-fructose-1-phosphate ⇌ Glycerone-phosphate + D-Glyceraldehyde  (cytosol)
   Genes: ADJ77_RS04510

2. GDP-L-fucose:NADP+ 4-oxidoreductase (3,5-epimerizing), EC 1.1.1.271
   NADP + GDP-L-fucose ⇌ NADPH + H+ + GDP-4-dehydro-D-rhamnose  (cytosol)
   Genes: ADJ77_RS09355

3. D-Mannose 6-phosphate 1,6-phosphomutase, EC 5.4.2.8
   D-mannose-6-phosphate ⇌ D-Mannose1-phosphate  (cytosol)
   Genes: ADJ77_RS02005

4. GDP:D-mannose-1-phosphate guanylyltransferase, EC 2.7.7.22
   GDP + D-Mannose1-phosphate ⇌ Phosphate + GDP-mannose  (cytosol)
   Genes: ADJ77_RS08305 and ADJ77_RS07090

5. GDP-mannose 4,6-hydro-lyase (GDP-4-dehydro-6-deoxy-D-mannose-forming), EC 4.2.1.47
   GDP-mannose → H2O + GDP-4-dehydro-D-rhamnose  (cytosol)
   Genes: ADJ77_RS09360

Subsystem: Fructose and mannose metabolism